# Benzoate degradation - Bacillus sp. FCW2
KEGG pathway bafc00362
Organism: Bacillus sp. FCW2 (Prokaryotes > Bacteria > Bacilli > Bacillus)
Genes are placed on KEGG's reference pathway by orthology. The organism may not use every step.
Only part of this genome's gene assignments is listed here.
Class: Metabolism > Xenobiotics biodegradation and metabolism

Reactions
Crotonoyl-CoA => (S)-3-Hydroxybutanoyl-CoA. (S)-3-Hydroxybutanoyl-CoA <=> Crotonoyl-CoA + H2O (R03026, EC 4.2.1.17). Catalysed by enoyl-CoA hydratase: K3G25_04585.
